Path2Models BMID000000140957: Caffeine metabolism
Organism: Saccharopolyspora erythraea (strain NRRL 23338)
1 reaction and 1 gene.
The model assigns no subsystems; reactions are grouped by the KEGG pathway of their KEGG reaction, so a group may be only a fragment of its pathway. Arrows are two-way because the pipeline did not curate directions.

1. R07981 (MNXR60597_i), EC 1.7.3.3
   2 H2O + 1,3,7-trimethyluric acid + dioxygen ⇌ CO(2) + hydrogen peroxide + 3,6,8-Trimethylallantoin  (intracellular)
   Genes: pucL
   KEGG R07981